Nitrogen metabolism in an organism or community that the file does not name
Subsystem of unknown_taxon_SEED_model (freiburgermsu/CommScores), a genome-scale metabolic model of an organism or community that the file does not name. It holds 6 reactions and 14 genes.
The model file names no subsystems; reactions are grouped by the subsystem or pathway that their identifiers have in BiGG, VMH, KEGG or MetaCyc, so a group may be only a fragment of its pathway.

1. nitrous oxide NAD plus oxidoreductase, EC 1.7.1.14
   NADH [cytosol] + H+ [cytosol] + 2 NO [extracellular] → H2O [cytosol] + NAD [cytosol] + Nitrous oxide [extracellular]
   Genes: RP2_S7_assembly.RAST.CDS.4354 or RP2_S7_assembly.RAST.CDS.4354_mRNA

2. ammonium-hydroxide:NADP+ oxidoreductase, EC 1.6.6.-, 1.7.1.15, 1.7.1.4
   3 NADH + 5 H+ + Nitrite → 2 H2O + 3 NAD + NH3  (cytosol)
   Genes: (RP2_S7_assembly.RAST.CDS.1970 or RP2_S7_assembly.RAST.CDS.1970_mRNA or RP2_S7_assembly.RAST.CDS.2986 or RP2_S7_assembly.RAST.CDS.2986_mRNA) and (RP2_S7_assembly.RAST.CDS.2985 or RP2_S7_assembly.RAST.CDS.2985_mRNA)

3. carbonate hydro lyase carbon dioxide forming, EC 4.2.1.1
   H+ + H2CO3 ⇌ H2O + CO2  (cytosol)
   Genes: RP2_S7_assembly.RAST.CDS.1073 or RP2_S7_assembly.RAST.CDS.1073_mRNA or RP2_S7_assembly.RAST.CDS.3992 or RP2_S7_assembly.RAST.CDS.3992_mRNA

4. ammonia NAD plus oxidoreductase, EC 1.7.1.10, 1.7.99.1
   H2O + NAD + NH3 ⇌ NADH + 2 H+ + Hydroxylamine  (cytosol)
   Genes: RP2_S7_assembly.RAST.CDS.3656 or RP2_S7_assembly.RAST.CDS.3656_mRNA

5. Nitrite reductase NADPH, EC 1.7.1.4
   3 NADPH + 5 H+ + Nitrite → 2 H2O + 3 NADP + NH3  (cytosol)
   Genes: (RP2_S7_assembly.RAST.CDS.1970 or RP2_S7_assembly.RAST.CDS.1970_mRNA or RP2_S7_assembly.RAST.CDS.2986 or RP2_S7_assembly.RAST.CDS.2986_mRNA) and (RP2_S7_assembly.RAST.CDS.2985 or RP2_S7_assembly.RAST.CDS.2985_mRNA)

6. carbamate hydro-lyase, EC 3.5.1.110, 4.2.1.104
   2 H+ + Carbamate → CO2 + NH3  (cytosol)
   Genes: unknown gene

Genes: RP2_S7_assembly.RAST.CDS.4354, RP2_S7_assembly.RAST.CDS.4354_mRNA, RP2_S7_assembly.RAST.CDS.1970, RP2_S7_assembly.RAST.CDS.1970_mRNA, RP2_S7_assembly.RAST.CDS.2986, RP2_S7_assembly.RAST.CDS.2986_mRNA, RP2_S7_assembly.RAST.CDS.2985, RP2_S7_assembly.RAST.CDS.2985_mRNA, RP2_S7_assembly.RAST.CDS.1073, RP2_S7_assembly.RAST.CDS.1073_mRNA, RP2_S7_assembly.RAST.CDS.3992, RP2_S7_assembly.RAST.CDS.3992_mRNA, RP2_S7_assembly.RAST.CDS.3656, RP2_S7_assembly.RAST.CDS.3656_mRNA